# Peptidoglycan biosynthesis - Chlamydia trachomatis L2b/Ams3
KEGG pathway ctlm00550
Organism: Chlamydia trachomatis L2b/Ams3 (Prokaryotes > Bacteria > Chlamydiota > Chlamydia)
Derived from the reference map by orthology, which does not show that the pathway is active here.
Only part of this genome's gene assignments is listed here.
Class: Metabolism > Glycan biosynthesis and metabolism

Peptidoglycan is a macromolecule made of long aminosugar strands cross-linked by short peptides. It forms the cell wall in bacteria surrounding the cytoplasmic membrane. The glycan strands are typically comprised of repeating N-acetylglucosamine (GlcNAc) and N-acetylmuramic acid (MurNAc) disaccharides. Each MurNAc is linked to a peptide of three to five amino acid residues. Disaccharide subunits are first assembled on the cytoplasmic side of the bacterial membrane on a polyisoprenoid anchor (lipid I and II). Polymerization of disaccharide subunits by transglycosylases and cross-linking of glycan strands by transpeptidases occur on the other side of the membrane. Bacterial cell wall biosynthesis inhibitors form a major class of antibiotics.

## Reactions
* UDP-N-acetyl-alpha-D-glucosamine => UDP-N-acetyl-3-(1-carboxyvinyl)-D-glucosamine. Phosphoenolpyruvate + UDP-N-acetyl-alpha-D-glucosamine <=> UDP-N-acetyl-3-(1-carboxyvinyl)-D-glucosamine + Orthophosphate (R00660, EC 2.5.1.7). Catalysed by UDP-N-acetylglucosamine 1-carboxyvinyltransferase: L2BAMS3_00474.
* UDP-N-acetyl-3-(1-carboxyvinyl)-D-glucosamine => UDP-N-acetylmuramate. UDP-N-acetylmuramate + NAD+ <=> UDP-N-acetyl-3-(1-carboxyvinyl)-D-glucosamine + NADH + H+ (R03191, EC 1.3.1.98). Catalysed by UDP-N-acetylmuramate dehydrogenase: L2BAMS3_00884.
* UDP-N-acetylmuramoyl-L-alanine => UDP-N-acetylmuramoyl-L-alanyl-D-glutamate. ATP + UDP-N-acetylmuramoyl-L-alanine + D-Glutamate <=> ADP + Orthophosphate + UDP-N-acetylmuramoyl-L-alanyl-D-glutamate (R02783, EC 6.3.2.9). Catalysed by UDP-N-acetylmuramoylalanine--D-glutamate ligase: L2BAMS3_00806.
* UDP-N-acetylmuramoyl-L-alanyl-gamma-D-glutamyl-L-lysine + D-Alanyl-D-alanine => UDPMurNAc(oyl-L-Ala-D-gamma-Glu-L-Lys-D-Ala-D-Ala). ATP + UDP-N-acetylmuramoyl-L-alanyl-gamma-D-glutamyl-L-lysine + D-Alanyl-D-alanine <=> ADP + Orthophosphate + UDPMurNAc(oyl-L-Ala-D-gamma-Glu-L-Lys-D-Ala-D-Ala) (R04573, EC 6.3.2.10). Catalysed by UDP-N-acetylmuramoyl-tripeptide--D-alanyl-D-alanine ligase: L2BAMS3_00804.
* UDP-N-acetylmuramoyl-L-alanyl-gamma-D-glutamyl-meso-2,6-diaminopimelate + D-Alanyl-D-alanine => UDP-N-acetylmuramoyl-L-alanyl-D-glutamyl-6-carboxy-L-lysyl-D-alanyl-D-alanine. ATP + UDP-N-acetylmuramoyl-L-alanyl-gamma-D-glutamyl-meso-2,6-diaminopimelate + D-Alanyl-D-alanine <=> ADP + Orthophosphate + UDP-N-acetylmuramoyl-L-alanyl-D-glutamyl-6-carboxy-L-lysyl-D-alanyl-D-alanine (R04617, EC 6.3.2.10). Catalysed by UDP-N-acetylmuramoyl-tripeptide--D-alanyl-D-alanine ligase: L2BAMS3_00804.
* UDP-N-acetyl-3-(1-carboxyvinyl)-D-glucosamine => UDP-N-acetylmuramate. UDP-N-acetylmuramate + NADP+ <=> UDP-N-acetyl-3-(1-carboxyvinyl)-D-glucosamine + NADPH + H+ (R03192, EC 1.3.1.98). Catalysed by UDP-N-acetylmuramate dehydrogenase: L2BAMS3_00884.
* D-Alanine <=> D-Alanyl-D-alanine. ATP + 2 D-Alanine <=> ADP + Orthophosphate + D-Alanyl-D-alanine (R01150, EC 6.3.2.4). Catalysed by D-alanine-D-alanine ligase: L2BAMS3_00810.
* trans,trans-Farnesyl diphosphate => di-trans,poly-cis-Undecaprenyl diphosphate. trans,trans-Farnesyl diphosphate + 8 Isopentenyl diphosphate <=> di-trans,poly-cis-Undecaprenyl diphosphate + 8 Diphosphate (R06447, EC 2.5.1.31). Catalysed by undecaprenyl diphosphate synthase: L2BAMS3_00469.

## Other genes on the map
* L2BAMS3_00808: cell wall shape-determining protein [K03588; EC 2.4.99.28]
